One subsystem of AGORA2 Salmonella enterica subsp enterica serovar Newport str CVM 21539, a genome-scale metabolic model of Salmonella enterica subsp enterica serovar Newport str CVM 21539, version 2.01: 23 reactions and 22 genes.

- 2 ATP + L-glutamine + H2O + Bicarbonate → 2 ADP + Carbamoyl phosphate + L-glutamate + 2 H+ + phosphate in the cytosol. Carbamoyl-Phosphate Synthase (Glutamine-Hydrolysing) (EC 6.3.5.5), encoded by 789644.3.1689_1.peg or 789644.3.1690_4.peg.
- L-aspartate + Carbamoyl phosphate → N-Carbamoyl-L-aspartate + H+ + phosphate in the cytosol. aspartate carbamoyltransferase (EC 2.1.3.2), encoded by 789644.3.1921_5.peg.
- (S)-dihydroorotate + H2O ⇌ N-Carbamoyl-L-aspartate + H+ in the cytosol. Dihydroorotase (EC 3.5.2.3), encoded by 789644.3.1030_6.peg.
- ATP + L-glutamine + H2O + UTP → ADP + CTP + L-glutamate + 2 H+ + phosphate in the cytosol. CTP Synthase (Glutamine) (EC 6.3.4.2), encoded by 789644.3.2839_19.peg.
- (S)-dihydroorotate + Ubiquinone-8 → Orotate + Ubiquinol-8 in the cytosol. dihydoorotic acid dehydrogenase (quinone8) (EC 1.3.5.2), encoded by 789644.3.2109_7.peg.
- Orotate + 5-Phospho-alpha-D-ribose 1-diphosphate → Orotidine 5-phosphate + Diphosphate in the cytosol. Orotidine-5-phosphate pyrophosphate phosphoribosyltransferase (EC 2.4.2.10), encoded by 789644.3.1424_13.peg.
- H+ + Orotidine 5-phosphate → CO2 + UMP in the cytosol. Orotidine-5-Phosphate Decarboxylase (EC 4.1.1.23), encoded by 789644.3.4105_14.peg.
- (S)-dihydroorotate + Menaquinone 8 → Menaquinol 8 + Orotate in the cytosol. dihydroorotic acid (menaquinone-8) (EC 1.3.5.2), encoded by 789644.3.2109_7.peg.
- ATP + Uridine → ADP + H+ + UMP in the cytosol. Uridine Kinase (ATP:Uridine) (EC 2.7.1.213, 2.7.1.48), encoded by SEEN539_RS39990 or WP_000132082.1 or (SEEN539_RS37040 or WP_000806780.1).
- Cytidine + dCTP → CMP + dCDP + H+ in the cytosol. cytidine kinase (dCTP:Cytidine) (EC 2.7.1.48), encoded by SEEN539_RS39990 or (WP_000806780.1 or SEEN539_RS37040).
- Cytidine + dUTP → CMP + dUDP + H+ in the cytosol. cytidine kinase (dUTP:Cytidine) (EC 2.7.1.48), encoded by SEEN539_RS39990 or (WP_000806780.1 or SEEN539_RS37040).
- Cytidine + dATP → CMP + dADP + H+ in the cytosol. cytidine kinase (dATP:Cytidine) (EC 2.7.1.48), encoded by SEEN539_RS39990 or (WP_000806780.1 or SEEN539_RS37040).
- Cytidine + dGTP → CMP + dGDP + H+ in the cytosol. cytidine kinase (dGTP:Cytidine) (EC 2.7.1.48), encoded by SEEN539_RS39990 or (WP_000806780.1 or SEEN539_RS37040).
- Cytidine + dTTP → CMP + dTDP + H+ in the cytosol. cytidine kinase (dTTP:Cytidine) (EC 2.7.1.48), encoded by SEEN539_RS39990 or (WP_000806780.1 or SEEN539_RS37040).
- GTP + Uridine → GDP + H+ + UMP in the cytosol. uridine kinase (GTP:Uridine) (EC 2.7.1.48), encoded by SEEN539_RS39990 or WP_000132082.1 or (SEEN539_RS37040 or WP_000806780.1).
- ITP(3-) + Uridine → H+ + IDP(3-) + UMP in the cytosol. uridine kinase (ITP:Uridine) (EC 2.7.1.48), encoded by SEEN539_RS39990 or WP_000132082.1 or (SEEN539_RS37040 or WP_000806780.1).
- Uridine + UTP → H+ + UDP + UMP in the cytosol. uridine kinase (UTP:Uridine) (EC 2.7.1.48), encoded by SEEN539_RS39990 or (WP_000806780.1 or SEEN539_RS37040).
- dCTP + Uridine → dCDP + H+ + UMP in the cytosol. uridine kinase (dCTP:Uridine) (EC 2.7.1.48), encoded by SEEN539_RS39990 or (WP_000806780.1 or SEEN539_RS37040).
- dUTP + Uridine → dUDP + H+ + UMP in the cytosol. uridine kinase (dUTP:Uridine) (EC 2.7.1.48), encoded by SEEN539_RS39990 or (WP_000806780.1 or SEEN539_RS37040).
- dATP + Uridine → dADP + H+ + UMP in the cytosol. uridine kinase (dATP:Uridine) (EC 2.7.1.48), encoded by SEEN539_RS39990 or (SEEN539_RS37040 or WP_000806780.1).
- dGTP + Uridine → dGDP + H+ + UMP in the cytosol. uridine kinase (dGTP:Uridine) (EC 2.7.1.48), encoded by SEEN539_RS39990 or (SEEN539_RS37040 or WP_000806780.1).
- dTTP + Uridine → dTDP + H+ + UMP in the cytosol. uridine kinase (dTTP:Uridine) (EC 2.7.1.48), encoded by SEEN539_RS39990 or (SEEN539_RS37040 or WP_000806780.1).
- alpha-D-Ribose 5-phosphate + uracil ⇌ H2O + Pseudouridine 5-phosphate in the cytosol. yUMP synthetase (EC 4.2.1.70), encoded by (SEEN539_RS29515 and SEEN539_RS35505) or (SEEN539_RS28265 and (SEEN539_RS45595 or WP_000079130.1) and SEEN539_RS31610 and SEEN539_RS43095 and SEEN539_RS39475 and (WP_000846314.1 or SEEN539_RS28520)).

Subsystem: Pyrimidine synthesis